AGORA2 Staphylococcus epidermidis M23864W2grey: Folate metabolism
Organism: Staphylococcus epidermidis M23864W2grey
29 reactions and 28 genes.

- chorismate + L-glutamine => 4-amino-4-deoxychorismate + L-glutamate in the cytosol. 4-amino-4-deoxychorismate synthase (EC 2.6.1.85), encoded by 525375.3.1499_21.peg or 525375.3.1500_22.peg.
- 4-amino-4-deoxychorismate => 4-Aminobenzoate + H+ + Pyruvate in the cytosol. 4-aminobenzoate synthase (EC 4.1.3.38), encoded by 525375.3.1501.peg.
- 2-Amino-4-hydroxy-6-hydroxymethyl-7,8-dihydropteridine + 4-Aminobenzoate => Dihydropteroate + H2O in the cytosol. dihydropteroate synthase (EC 2.5.1.15), encoded by (WP_002457105.1 or HMPREF0794_RS00545) or WP_002456189.1.
- ATP + Dihydropteroate + L-glutamate => ADP + 7,8-Dihydrofolate + H+ + phosphate in the cytosol. dihydrofolate synthase (EC 6.3.2.12), encoded by 525375.3.1448_11_19.peg.
- 7,8-Dihydrofolate + NADP+ <=> Folate + NADPH in the cytosol. dihydrofolate reductase (EC 1.5.1.3), encoded by HMPREF0794_RS09460.
- 7,8-Dihydrofolate + H+ + NADPH <=> NADP+ + 5,6,7,8-Tetrahydrofolate in the cytosol. Dihydrofolate Reductase (EC 1.5.1.3), encoded by 525375.3.201_12.peg.
- 5-formyltetrahydrofolate(2-) + L-glutamate <=> H+ + N-Formyl-L-glutamate + 5,6,7,8-Tetrahydrofolate in the cytosol. 5-Formyltetrahydrofolate:L-glutamate N-formiminotransferase, encoded by fmt [WP_002439455.1] or HMPREF0794_RS08410.
- ATP + L-glutamate + 5,6,7,8-Tetrahydrofolate => ADP + H+ + phosphate + Tetrahydrofolyl-[Glu](2) in the cytosol. TetrahydrofolateL-glutamate gamma-ligase (ADP-forming) (EC 6.3.2.17), encoded by 525375.3.1448_11_19.peg.
- ATP + Formate + 5,6,7,8-Tetrahydrofolate => 10-Formyltetrahydrofolate + ADP + phosphate in the cytosol. Formate-Tetrahydrofolate Ligase (EC 6.3.2.17), encoded by EQW00_RS05655 [WP_002440219.1] or HMPREF0794_RS10800.
- 10-Formyltetrahydrofolate + ATP + 4 L-glutamate => 10-formyltetrahydrofolate-[Glu](5) + ADP + 3 H2O + H+ + phosphate in the cytosol. Folylpolyglutamate Synthetase (10Fthf) (EC 6.3.2.17), encoded by HMPREF0794_RS10480 and HMPREF0794_RS10480.
- H2O + 5,10-Methenyltetrahydrofolate <=> 10-Formyltetrahydrofolate + H+ in the cytosol. Methenyltetrahydrofolate Cyclohydrolase (EC 3.5.4.9), encoded by (EQW00_RS05655 [WP_002440219.1] or HMPREF0794_RS10800) or (HMPREF0794_RS07765 and HMPREF0794_RS07765).
- 5-Formiminotetrahydrofolate + L-glutamate <=> N-Formimidoyl-L-glutamate + H+ + 5,6,7,8-Tetrahydrofolate in the cytosol. Glutamate formiminotransferase (EC 2.1.2.5) @ Glutamate formyltransferase, encoded by fmt [WP_002439455.1] or HMPREF0794_RS08410.
- Glycine + NAD+ + 5,6,7,8-Tetrahydrofolate => CO2 + 5,10-Methylenetetrahydrofolate + NADH + Ammonium in the cytosol. Glycine Cleavage System (EC 2.1.2.10), encoded by HMPREF0794_RS07810 or purN [WP_001831672.1].
- 5-Methyltetrahydrofolate + NADP+ <=> 2 H+ + 5,10-Methylenetetrahydrofolate + NADPH in the cytosol. methylenetetrahydrofolate reductase NADPH2 (EC 1.5.1.20), encoded by HMPREF0794_RS04700.
- 5,10-Methylenetetrahydrofolate + NADP+ <=> 5,10-Methenyltetrahydrofolate + NADPH in the cytosol. Methylenetetrahydrofolate Dehydrogenase (NADP) (EC 1.5.1.5), encoded by HMPREF0794_RS07765 and HMPREF0794_RS07765.
- 5-formyltetrahydrofolate(2-) + H+ <=> H2O + 5,10-Methenyltetrahydrofolate in the cytosol. aminomethyltransferase, encoded by HMPREF0794_RS07810 or purN [WP_001831672.1].
- N2-Formyl-N1-(5-phospho-D-ribosyl)glycinamide + 2 H+ + 5,6,7,8-Tetrahydrofolate <=> N1-(5-Phospho-D-ribosyl)glycinamide + H2O + 5,10-Methenyltetrahydrofolate in the cytosol. rxn03005, encoded by HMPREF0794_RS07810 or purN [WP_001831672.1].
- 2-Amino-4-hydroxy-6-hydroxymethyl-7,8-dihydropteridine diphosphate + 4-Aminobenzoate => Dihydropteroate + Diphosphate in the cytosol. dihydropteroate synthase (EC 2.5.1.15), encoded by 525375.3.2286.peg.
- 7,8-dihydroneopterin 3-triphosphate(4-) + 3 H2O => Dihydroneopterin + 2 H+ + 3 phosphate in the cytosol. alkaline phosphatase (Dihydroneopterin) (EC 3.1.3.1), encoded by EQW00_RS01715 [WP_002456720.1] or uptA [WP_001831584.1] or HMPREF0794_RS06050.
- Dihydroneopterin => 2-Amino-4-hydroxy-6-hydroxymethyl-7,8-dihydropteridine + glycolaldehyde in the cytosol. dihydroneopterin aldolase (EC 4.1.2.25), encoded by 525375.3.2287_7.peg.
- 2-Amino-4-hydroxy-6-hydroxymethyl-7,8-dihydropteridine + ATP => 2-Amino-4-hydroxy-6-hydroxymethyl-7,8-dihydropteridine diphosphate + AMP + H+ in the cytosol. 2-amino-4-hydroxy-6-hydroxymethyldihydropteridine diphosphokinase (EC 2.7.6.3), encoded by 525375.3.2288.peg.
- meso-2,6-Diaminoheptanedioate + H2O + NADP+ <=> H+ + L-2-Amino-6-oxopimelate + NADPH + Ammonium in the cytosol. Meso-diaminopimelate D-dehydrogenase (EC 1.4.1.16), encoded by 525375.3.236.peg.
- 7,8-dihydroneopterin 3-triphosphate(4-) + H2O => Dihydroneopterin monophosphate + H+ + Diphosphate in the cytosol. Dihydroneopterin triphosphate pyrophosphatase (EC 3.6.1.-), no gene assigned.
- Dihydroneopterin monophosphate + H2O => Dihydroneopterin + phosphate in the cytosol. Dihydroneopterin monophosphate dephosphorylase (EC 3.6.1.-), no gene assigned.
- 5-formyltetrahydrofolate(2-) + ATP => ADP + 5,10-Methenyltetrahydrofolate + phosphate in the cytosol. 5-Formethyltetrahydrofolate Cyclo-Ligase (EC 6.3.3.2), encoded by EQW00_RS06500 [WP_001831001.1] or HMPREF0794_RS09995.
- GTP + H2O => Formamidopyrimidine nucleoside triphosphate in the cytosol. GTP 7, 8-8, 9-Dihydrolase (EC 3.5.4.16), encoded by HMPREF0794_RS04095.
- Formamidopyrimidine nucleoside triphosphate + H2O => 2,5-Diaminopyrimidine nucleoside triphosphate + Formate + H+ in the cytosol. Formamidopyrimidine Nucleoside Triphosphate 7, 8-8, 9-Dihydrolase (EC 3.5.4.16), encoded by HMPREF0794_RS04095.
- 2,5-Diaminopyrimidine nucleoside triphosphate => 2,5-Diamino-6-(5-triphosphoryl-3,4-trihydroxy-2-oxopentyl)- amino-4-oxopyrimidine in the cytosol. GTP 7, 8-8, 9-Dihydrolase (EC 3.5.4.16), encoded by HMPREF0794_RS04095.
- 7,8-dihydroneopterin 3-triphosphate(4-) + H2O => 2,5-Diamino-6-(5-triphosphoryl-3,4-trihydroxy-2-oxopentyl)- amino-4-oxopyrimidine in the cytosol. 2-Amino-4-Hydroxy-6- (Erythro-1, 2, 3-Trihydroxypropyl) Dihydropteridine Triphosphate 7, 8-8, 9-Dihydrolase (EC 3.5.4.16), encoded by HMPREF0794_RS04095.